Cardiolipin Biosynthesis CL(a-13:0/14:0/18:2(9Z,11Z)/a-21:0) (SMP0309361)

Organism: Mus musculus
Category: Metabolite Pathway / Metabolic

Description
Cardiolipin (CL) is an important component of the inner mitochondrial membrane where it constitutes about 20% of the total lipid composition. It is essential for the optimal function of numerous enzymes that are involved in mitochondrial energy metabolism (Wikipedia). Cardiolipin biosynthesis occurs mainly in the mitochondria, but there also exists an alternative synthesis route for CDP-diacylglycerol that takes place in the endoplasmic reticulum. This second route may supplement this pathway. All membrane-localized enzymes are coloured dark green in the image. First, dihydroxyacetone phosphate (or glycerone phosphate) from glycolysis is used by the cytosolic enzyme glycerol-3-phosphate dehydrogenase [NAD(+)] to synthesize sn-glycerol 3-phosphate. Second, the mitochondrial outer membrane enzyme glycerol-3-phosphate acyltransferase esterifies an acyl-group to the sn-1 position of sn-glycerol 3-phosphate to form 1-acyl-sn-glycerol 3-phosphate (lysophosphatidic acid or LPA). Third, the enzyme 1-acyl-sn-glycerol-3-phosphate acyltransferase converts LPA into phosphatidic acid (PA or 1,2-diacyl-sn-glycerol 3-phosphate) by esterifying an acyl-group to the sn-2 position of the glycerol backbone. PA is then transferred to the inner mitochondrial membrane to continue cardiolipin synthesis. Fourth, magnesium-dependent phosphatidate cytidylyltransferase catalyzes the conversion of PA into CDP-diacylglycerol. Fifth, CDP-diacylglycerol--glycerol-3-phosphate 3-phosphatidyltransferase synthesizes phosphatidylglycerophosphate (PGP). Sixth, phosphatidylglycerophosphatase and protein-tyrosine phosphatase dephosphorylates PGP to form phosphatidylglycerol (PG). Last, cardiolipin synthase catalyzes the synthesis of cardiolipin by transferring a phosphatidyl group from a second CDP-diacylglycerol to PG. It requires a divalent metal cation cofactor.

References
PMID 3027100, PMID 3755721, PMID 3015943, PMID 1721057, PMID 16682971, PMID 16141072